AGORA2 Acinetobacter baumannii OIFC074: Aminosugar metabolism
Organism: Acinetobacter baumannii OIFC074
7 reactions and 7 genes.

1. Glutamine-Fructose-6-Phosphate Transaminase (GF6PTA), EC 2.6.1.16
   D-Fructose 6-phosphate + L-glutamine → D-Glucosamine 6-phosphate + L-glutamate  (cytosol)
   Genes: 903901.3.3412.peg
   MetaNetX MNXR100107

2. UDP-N-Acetylglucosamine Diphosphorylase (UAGDP), EC 2.7.7.23
   N-Acetyl-D-glucosamine 1-phosphate + H+ + UTP → Diphosphate + UDP-N-acetyl-alpha-D-glucosamine(2-)  (cytosol)
   Genes: 903901.3.3413_5_4.peg
   MetaNetX MNXR105033

3. UDP-N-acetylglucosamine 2-epimerase (UAG2E), EC 5.1.3.14
   UDP-N-acetyl-alpha-D-glucosamine(2-) ⇌ UDP-N-acetyl-D-mannosamine  (cytosol)
   Genes: ACIN5074_RS20230
   MetaNetX MNXR55976

4. UDP-N-acetyl-D-glucosamine 2-epimerase (Hydrolysis) (UAG2EMA), EC 3.2.1.183, 5.1.3.14, 5.1.3.7
   H2O + UDP-N-acetyl-alpha-D-glucosamine(2-) ⇌ N-acetyl-D-mannosamine + H+ + UDP  (cytosol)
   Genes: ACIN5074_RS20230
   KEGG R00414; MetaNetX MNXR105025

5. UDP-N-Acetylglucosamine 4-Epimerase (UAG4E), EC 5.1.3.7
   UDP-N-acetyl-alpha-D-glucosamine(2-) ⇌ UDP-N-acetyl-D-galactosamine(2-)  (cytosol)
   Genes: ACIN5074_RS13005 or ACIN5074_RS17055
   MetaNetX MNXR55978

6. UDP-N-acetylglucosamine acyltransferase (UAGAAT), EC 2.3.1.129
   (R)-3-Hydroxytetradecanoyl-[acyl-carrier protein] + UDP-N-acetyl-alpha-D-glucosamine(2-) ⇌ acyl carrier protein + UDP-3-O-(3-hydroxytetradecanoyl)-N-acetylglucosamine  (cytosol)
   Genes: ACIN5074_RS13125
   MetaNetX MNXR38095

7. UDP-N-acetylglucosamine 1-carboxyvinyltransferase (EC 2.5.1.7) (UAGCVT_r)
   Phosphoenolpyruvate + UDP-N-acetyl-alpha-D-glucosamine(2-) ⇌ phosphate + UDP-N-acetyl-3-O-(1-carboxyvinyl)-D-glucosamine  (cytosol)
   Genes: ACIN5074_RS14230
   MetaNetX MNXR55980

Genes: 903901.3.3412.peg, ACIN5074_RS20230, ACIN5074_RS13005, ACIN5074_RS17055, ACIN5074_RS13125, ACIN5074_RS14230, 903901.3.3413_5_4.peg